A KEGG organism pathway
Organism: Nicotiana tomentosiformis (Eukaryotes > Plants > Eudicots > Nightshade family) (part 9 of 12)
Genes are placed on KEGG's reference pathway by orthology. The organism may not use every step.

Further reactions:
L-Methionine <=> Methanethiol. L-Methionine + H2O <=> Methanethiol + Ammonia + 2-Oxobutanoate (R00654, EC 4.4.1.11). Catalysed by methionine-gamma-lyase: 104116430, 104120940.
L-Methionine <=> 4-Methylthio-2-oxobutanoic acid. L-Methionine + Indolepyruvate <=> 4-Methylthio-2-oxobutanoic acid + L-Tryptophan (R12055, EC 2.6.1.-). Catalysed by aromatic aminotransferase: 104109898.
Phytyl diphosphate <=> Geranylgeranyl diphosphate. Geranylgeranyl diphosphate + 3 H+ + 3 NADPH <=> Phytyl diphosphate + 3 NADP+ (R02063, EC 1.3.1.83). Catalysed by geranylgeranyl diphosphate/geranylgeranyl-bacteriochlorophyllide a reductase: 104107635, 104116841.
1-(5'-Phosphoribosyl)-5-amino-4-imidazolecarboxamide <=> 5-Amino-4-imidazolecarboxyamide. 1-(5'-Phosphoribosyl)-5-amino-4-imidazolecarboxamide + Diphosphate <=> 5-Amino-4-imidazolecarboxyamide + 5-Phospho-alpha-D-ribose 1-diphosphate (R04378, EC 2.4.2.7). Catalysed by adenine phosphoribosyltransferase: 104104595, 104105061, 104119727.
IMP <=> Hypoxanthine. IMP + Diphosphate <=> Hypoxanthine + 5-Phospho-alpha-D-ribose 1-diphosphate (R01132, EC 2.4.2.8). Catalysed by hypoxanthine phosphoribosyltransferase: 104118295.
Dimethylallyl diphosphate <=> tRNA containing 6-isopentenyladenosine. Dimethylallyl diphosphate + tRNA adenine <=> Diphosphate + tRNA containing 6-isopentenyladenosine (R01122, EC 2.5.1.75). Catalysed by tRNA dimethylallyltransferase: 104084848, 104093877.
Dimethylallyl diphosphate <=> Isopentenyladenosine-5'-triphosphate. Dimethylallyl diphosphate + ATP <=> Isopentenyladenosine-5'-triphosphate + Diphosphate (R08051, EC 2.5.1.112). Catalysed by adenylate dimethylallyltransferase (cytokinin synthase): 104096377, 104098434, 104098852, 104102802, 104110738, 104118149, 104120683.
Isopentenyladenosine-5'-triphosphate <=> trans-Zeatin riboside triphosphate. Isopentenyladenosine-5'-triphosphate + [Reduced NADPH---hemoprotein reductase] + Oxygen <=> trans-Zeatin riboside triphosphate + [Oxidized NADPH---hemoprotein reductase] + H2O (R08053). Catalysed by cytokinin trans-hydroxylase: 104101917.
3-Methyl-2-oxobutanoic acid <=> [Dihydrolipoyllysine-residue (2-methylpropanoyl)transferase] S-(2-methylpropanoyl)dihydrolipoyllysine. 3-Methyl-2-oxobutanoic acid + Enzyme N6-(lipoyl)lysine <=> [Dihydrolipoyllysine-residue (2-methylpropanoyl)transferase] S-(2-methylpropanoyl)dihydrolipoyllysine + CO2 (R01701, EC 1.2.4.4). Catalysed by 2-oxoisovalerate dehydrogenase E1 component subunit alpha: 104106865, 104116455, 104117239, 104120192, 104120193; 2-oxoisovalerate dehydrogenase E1 component subunit beta: 104098958, 104100658.
2-Oxobutanoate <=> 2-(alpha-Hydroxypropyl)thiamine diphosphate. 2-Oxobutanoate + Thiamin diphosphate <=> 2-(alpha-Hydroxypropyl)thiamine diphosphate + CO2 (R10996, EC 1.2.4.4). Catalysed by 2-oxoisovalerate dehydrogenase E1 component subunit alpha: 104106865, 104116455, 104117239, 104120192, 104120193; 2-oxoisovalerate dehydrogenase E1 component subunit beta: 104098958, 104100658.
2-(alpha-Hydroxypropyl)thiamine diphosphate <=> Enzyme N6-(S-propyldihydrolipoyl)lysine. 2-(alpha-Hydroxypropyl)thiamine diphosphate + Enzyme N6-(lipoyl)lysine <=> Enzyme N6-(S-propyldihydrolipoyl)lysine + Thiamin diphosphate (R10997, EC 1.2.4.4). Catalysed by 2-oxoisovalerate dehydrogenase E1 component subunit alpha: 104106865, 104116455, 104117239, 104120192, 104120193; 2-oxoisovalerate dehydrogenase E1 component subunit beta: 104098958, 104100658.
(S)-3-Methyl-2-oxopentanoic acid <=> [Dihydrolipoyllysine-residue (2-methylpropanoyl)transferase] S-(2-methylbutanoyl)dihydrolipoyllysine. (S)-3-Methyl-2-oxopentanoic acid + Enzyme N6-(lipoyl)lysine <=> [Dihydrolipoyllysine-residue (2-methylpropanoyl)transferase] S-(2-methylbutanoyl)dihydrolipoyllysine + CO2 (R04225, EC 1.2.4.4). Catalysed by 2-oxoisovalerate dehydrogenase E1 component subunit alpha: 104106865, 104116455, 104117239, 104120192, 104120193; 2-oxoisovalerate dehydrogenase E1 component subunit beta: 104098958, 104100658.
(S)-2-Methylbutanoyl-CoA <=> [Dihydrolipoyllysine-residue (2-methylpropanoyl)transferase] S-(2-methylbutanoyl)dihydrolipoyllysine. (S)-2-Methylbutanoyl-CoA + Enzyme N6-(dihydrolipoyl)lysine <=> CoA + [Dihydrolipoyllysine-residue (2-methylpropanoyl)transferase] S-(2-methylbutanoyl)dihydrolipoyllysine (R03174, EC 2.3.1.168). Catalysed by 2-oxoisovalerate dehydrogenase E2 component (dihydrolipoyl transacylase): 104113648.
alpha-D-Glucose <=> D-Fructose (R00878, EC 5.3.1.5). Catalysed by xylose isomerase: 104101118.
D-Fructose <=> D-Fructose 6-phosphate. ATP + D-Fructose <=> ADP + D-Fructose 6-phosphate (R00760, EC 2.7.1.1, 2.7.1.4). Catalysed by hexokinase: 104097075, 104100202, 104100898, 104113874, 104114026, 104117042; fructokinase: 104097239, 104099662, 104103656, 104110891, 104116257.
D-Fructose 1-phosphate <=> Glycerone phosphate. D-Fructose 1-phosphate <=> Glycerone phosphate + D-Glyceraldehyde (R02568, EC 4.1.2.13). Catalysed by fructose-bisphosphate aldolase, class I: 104089017, 104089863, 104095422, 104106960, 104110146, 104112681, 104113388, 104121119.
alpha-D-Glucose <=> beta-D-Glucose (R01602, EC 5.1.3.3). Catalysed by aldose 1-epimerase: 104089908, 104108096, 104112518, 104115497, 104115498, 104115499, 104115500, 104115501.
beta-D-Glucose <=> beta-D-Glucose 6-phosphate. ATP + beta-D-Glucose <=> ADP + beta-D-Glucose 6-phosphate (R01600, EC 2.7.1.1). Catalysed by hexokinase: 104097075, 104100202, 104100898, 104113874, 104114026, 104117042.
CTP <=> CMP. CTP + H2O <=> CMP + Diphosphate (R00515, EC 3.6.1.9). Catalysed by ectonucleotide pyrophosphatase/phosphodiesterase family member 1/3: 104094337.
CMP <=> Cytidine. CMP + H2O <=> Cytidine + Orthophosphate (R00511, EC 3.1.3.5, 3.1.3.91). Catalysed by 5'/3'-nucleotidase: 104086340, 104108863, 104109850, 104111622; 7-methylguanosine nucleotidase: 104090443.
Cytidine <=> Uridine. Cytidine + H2O <=> Uridine + Ammonia (R01878, EC 3.5.4.5). Catalysed by cytidine deaminase: 104098675.
Uridine <=> Uracil. Uridine + H2O <=> Uracil + D-Ribose (R01080, EC 3.2.2.3). Catalysed by uridine nucleosidase: 104104013, 104111135, 104113098.
Malonate <=> Malonyl-CoA. ATP + Malonate + CoA <=> AMP + Diphosphate + Malonyl-CoA (R12300, EC 6.2.1.76, 6.2.1.-). Catalysed by malonyl-CoA/methylmalonyl-CoA synthetase: 104090327, 104118498.
Uracil <=> Pseudouridine 5'-phosphate. Uracil + D-Ribose 5-phosphate <=> Pseudouridine 5'-phosphate + H2O (R01055, EC 4.2.1.70). Catalysed by pseudouridylate synthase: 104102126.
CMP <=> Cytidine. ATP + Cytidine <=> ADP + CMP (R00513, EC 2.7.1.48). Catalysed by uridine kinase: 104089162, 104102004, 104105802, 104105967, 104111966, 104112682, 104119522.
CMP <=> Cytidine. UTP + Cytidine <=> UDP + CMP (R00516). Catalysed by uridine kinase: 104089162, 104102004, 104105802, 104105967, 104111966, 104112682, 104119522.
CMP <=> Cytidine. GTP + Cytidine <=> GDP + CMP (R00517, EC 2.7.1.48). Catalysed by uridine kinase: 104089162, 104102004, 104105802, 104105967, 104111966, 104112682, 104119522.
CMP <=> Cytidine. dATP + Cytidine <=> dADP + CMP (R01548). Catalysed by uridine kinase: 104089162, 104102004, 104105802, 104105967, 104111966, 104112682, 104119522.
CMP <=> Cytidine. dGTP + Cytidine <=> dGDP + CMP (R02091). Catalysed by uridine kinase: 104089162, 104102004, 104105802, 104105967, 104111966, 104112682, 104119522.
CMP <=> Cytidine. dCTP + Cytidine <=> dCDP + CMP (R02371). Catalysed by uridine kinase: 104089162, 104102004, 104105802, 104105967, 104111966, 104112682, 104119522.
CMP <=> Cytidine. dUTP + Cytidine <=> dUDP + CMP (R02372). Catalysed by uridine kinase: 104089162, 104102004, 104105802, 104105967, 104111966, 104112682, 104119522.
CTP <=> CDP. CTP + H2O <=> CDP + Orthophosphate (R00569, EC 3.6.1.5). Catalysed by apyrase: 104109227; apyrase: 104108290, 104110726, 104114034, 104116308.
CDP <=> CMP. ATP + CMP <=> ADP + CDP (R00512, EC 2.7.4.14). Catalysed by UMP-CMP kinase: 104088482, 104099261, 104116150.
CDP <=> CMP. CDP + H2O <=> CMP + Orthophosphate (R00514, EC 3.6.1.5). Catalysed by apyrase: 104109227; apyrase: 104108290, 104110726, 104114034, 104116308.
dCTP <=> dCMP. dCTP + H2O <=> dCMP + Diphosphate (R01668, EC 3.6.1.12). Catalysed by dCTP diphosphatase: 104087000, 104097054, 104102260, 104102261, 104113637.
UTP <=> UDP. UTP + H2O <=> UDP + Orthophosphate (R00159, EC 3.6.1.5). Catalysed by apyrase: 104109227; apyrase: 104108290, 104110726, 104114034, 104116308.
dUDP <=> dUMP. ATP + dUMP <=> ADP + dUDP (R02098, EC 2.7.4.9). Catalysed by dTMP kinase: 104090547, 104096449.
dUMP <=> dCMP. dCMP + H2O <=> dUMP + Ammonia (R01663, EC 3.5.4.12). Catalysed by dCMP deaminase: 104109396.
Cadaverine <=> 5-Aminopentanal. Cadaverine + H2O + Oxygen <=> 5-Aminopentanal + Ammonia + Hydrogen peroxide (R06740, EC 1.4.3.21). Catalysed by primary-amine oxidase: 104090200, 104092056, 104092059, 104096221, 104100798, 104107599, 104110987.
(S)-2,3,4,5-Tetrahydropyridine-2-carboxylate <=> L-Pipecolate. L-Pipecolate + Oxygen <=> (S)-2,3,4,5-Tetrahydropyridine-2-carboxylate + Hydrogen peroxide (R02204, EC 1.5.3.7). Catalysed by sarcosine oxidase / L-pipecolate oxidase: 104120842.
L-Serine <=> D-Serine (R00589, EC 5.1.1.18). Catalysed by serine racemase: 104117352.
L-Serine <=> 5,10-Methylenetetrahydromethanopterin. L-Serine + 5,6,7,8-Tetrahydromethanopterin <=> 5,10-Methylenetetrahydromethanopterin + Glycine + H2O (R09099, EC 2.1.2.1). Catalysed by glycine hydroxymethyltransferase: 104088302, 104093622, 104098257, 104099430, 104100929, 104108859, 104109121, 104109178, 104118614.
Chitin <=> N-Acetyl-D-glucosamine. Chitin + H2O <=> N-Acetyl-D-glucosamine + Chitin (R01206, EC 3.2.1.14). Catalysed by chitinase: 104086933, 104086936, 104088174, 104088175, 104088403, 104098848, 104100427, 104101013, 104103512, 104108765, 104108766, 104115934, 104121183; basic endochitinase B: 104085487, 104088604, 104090607, 104096595, 104101097, 104104689, 104109655.
Chitin <=> Chitobiose. Chitin + H2O <=> Chitobiose + Chitin (R02334, EC 3.2.1.14). Catalysed by chitinase: 104086933, 104086936, 104088174, 104088175, 104088403, 104098848, 104100427, 104101013, 104103512, 104108765, 104108766, 104115934, 104121183; basic endochitinase B: 104085487, 104088604, 104090607, 104096595, 104101097, 104104689, 104109655.
Chitobiose <=> N-Acetyl-D-glucosamine. Chitobiose + H2O <=> 2 N-Acetyl-D-glucosamine (R00022, EC 3.2.1.52). Catalysed by hexosaminidase: 104097975, 104106462, 104121268.
Uroporphyrinogen I <=> Coproporphyrinogen I. Uroporphyrinogen I <=> Coproporphyrinogen I + 4 CO2 (R04972, EC 4.1.1.37). Catalysed by uroporphyrinogen decarboxylase: 104104303, 104107853, 104114447.
Protoporphyrin <=> Magnesium protoporphyrin. ATP + Protoporphyrin + Magnesium cation + H2O <=> ADP + Orthophosphate + Magnesium protoporphyrin + 2 H+ (R03877, EC 6.6.1.1). Catalysed by magnesium chelatase subunit H: 104108725; magnesium chelatase subunit D: 104119499; magnesium chelatase subunit I: 104089103.
Magnesium protoporphyrin <=> Magnesium protoporphyrin monomethyl ester. S-Adenosyl-L-methionine + Magnesium protoporphyrin <=> S-Adenosyl-L-homocysteine + Magnesium protoporphyrin monomethyl ester (R04237, EC 2.1.1.11). Catalysed by magnesium-protoporphyrin O-methyltransferase: 104085440.
Links NADPH + Magnesium protoporphyrin monomethyl ester and NADP+ + Divinylprotochlorophyllide. Magnesium protoporphyrin monomethyl ester + 3 NADPH + 3 H+ + 3 Oxygen <=> Divinylprotochlorophyllide + 3 NADP+ + 5 H2O (R10068, EC 1.14.13.81). Catalysed by magnesium-protoporphyrin IX monomethyl ester (oxidative) cyclase: 104089135.
Protochlorophyllide <=> Chlorophyllide. Chlorophyllide + NADP+ <=> Protochlorophyllide + NADPH + H+ (R03845, EC 1.3.1.33). Catalysed by protochlorophyllide reductase: 104089301, 104096631, 104117271.
Chlorophyllide <=> Chlorophyll a. Chlorophyll a + H2O <=> Chlorophyllide + Phytol (R05618, EC 3.1.1.14). Catalysed by chlorophyllase: 104085961, 104093037.
Chlorophyllide <=> Chlorophyll a. Chlorophyllide + Phytyl diphosphate <=> Chlorophyll a + Diphosphate (R06284, EC 2.5.1.62). Catalysed by chlorophyll/bacteriochlorophyll a synthase: 104101203.
Chlorophyllide <=> 7(1)-Hydroxychlorophyllide a. Chlorophyllide + Oxygen + NADPH + H+ <=> 7(1)-Hydroxychlorophyllide a + H2O + NADP+ (R08203, EC 1.14.13.122). Catalysed by chlorophyllide a oxygenase: 104116717, 104117902.
7(1)-Hydroxychlorophyllide a <=> Chlorophyllide b. 7(1)-Hydroxychlorophyllide a + Oxygen + NADPH + H+ <=> Chlorophyllide b + 2 H2O + NADP+ (R08204, EC 1.14.13.122). Catalysed by chlorophyllide a oxygenase: 104116717, 104117902.
7(1)-Hydroxychlorophyllide a <=> Chlorophyllide b. 7(1)-Hydroxychlorophyllide a + NAD+ <=> Chlorophyllide b + NADH + H+ (R08914, EC 1.1.1.294). Catalysed by chlorophyll(ide) b reductase: 104104750, 104117385.
7(1)-Hydroxychlorophyllide a <=> Chlorophyllide b. 7(1)-Hydroxychlorophyllide a + NADP+ <=> Chlorophyllide b + NADPH + H+ (R08915, EC 1.1.1.294). Catalysed by chlorophyll(ide) b reductase: 104104750, 104117385.
Divinylprotochlorophyllide <=> Protochlorophyllide. Divinylprotochlorophyllide + NADPH + H+ <=> Protochlorophyllide + NADP+ (R06896, EC 1.3.1.75). Catalysed by divinyl chlorophyllide a 8-vinyl-reductase: 104092779.
Heme <=> Heme O. Heme + H2O + trans,trans-Farnesyl diphosphate <=> Heme O + Diphosphate (R07411, EC 2.5.1.141). Catalysed by heme o synthase: 104089182.
Heme O <=> Heme A. Heme O + H2O + 2 Acceptor <=> Heme A + 2 Reduced acceptor (R07412, EC 1.17.99.9). Catalysed by heme a synthase: 104120308.
Heme <=> Biliverdin. Heme + 6 Reduced ferredoxin + 3 Oxygen + 6 H+ <=> Biliverdin + Fe2+ + CO + 6 Oxidized ferredoxin + 3 H2O (R11579, EC 1.14.15.20). Catalysed by heme oxygenase (biliverdin-producing, ferredoxin): 104097544.
L-Proline <=> Hydroxyproline. L-Proline + 2-Oxoglutarate + Oxygen <=> Hydroxyproline + Succinate + CO2 (R01252, EC 1.14.11.2). Catalysed by prolyl 4-hydroxylase: 104085396, 104085845, 104087614, 104095039, 104097786, 104099047, 104110201, 104111936, 104112612, 104113616.
Hydroxyproline <=> L-1-Pyrroline-3-hydroxy-5-carboxylate. Hydroxyproline + NAD+ <=> L-1-Pyrroline-3-hydroxy-5-carboxylate + NADH + H+ (R03291, EC 1.5.1.2). Catalysed by pyrroline-5-carboxylate reductase: 104117860.
Hydroxyproline <=> L-1-Pyrroline-3-hydroxy-5-carboxylate. Hydroxyproline + NADP+ <=> L-1-Pyrroline-3-hydroxy-5-carboxylate + NADPH + H+ (R03293, EC 1.5.1.2). Catalysed by pyrroline-5-carboxylate reductase: 104117860.
alpha-D-Ribose 1-phosphate <=> D-Ribose 5-phosphate (R01057, EC 5.4.2.2). Catalysed by phosphoglucomutase: 104099592, 104109955, 104114540.
UMP <=> UTP. UTP + H2O <=> UMP + Diphosphate (R00662, EC 3.6.1.9). Catalysed by ectonucleotide pyrophosphatase/phosphodiesterase family member 1/3: 104094337.
UMP <=> Uridine. UMP + H2O <=> Uridine + Orthophosphate (R00963, EC 3.1.3.5). Catalysed by 5'/3'-nucleotidase: 104086340, 104108863, 104109850, 104111622.
UMP <=> Uracil. UMP + Diphosphate <=> Uracil + 5-Phospho-alpha-D-ribose 1-diphosphate (R00966, EC 2.4.2.9). Catalysed by uracil phosphoribosyltransferase: 104103315, 104112310.
UMP <=> Uridine. UTP + Uridine <=> UDP + UMP (R00967). Catalysed by uridine kinase: 104089162, 104102004, 104105802, 104105967, 104111966, 104112682, 104119522.
UMP <=> Uridine. GTP + Uridine <=> GDP + UMP (R00968, EC 2.7.1.48). Catalysed by uridine kinase: 104089162, 104102004, 104105802, 104105967, 104111966, 104112682, 104119522.
UMP <=> Uridine. ITP + Uridine <=> IDP + UMP (R00970). Catalysed by uridine kinase: 104089162, 104102004, 104105802, 104105967, 104111966, 104112682, 104119522.
UMP <=> Uridine. dGTP + Uridine <=> dGDP + UMP (R01880). Catalysed by uridine kinase: 104089162, 104102004, 104105802, 104105967, 104111966, 104112682, 104119522.
UMP <=> Uridine. dTTP + Uridine <=> dTDP + UMP (R02097). Catalysed by uridine kinase: 104089162, 104102004, 104105802, 104105967, 104111966, 104112682, 104119522.
UMP <=> Uridine. dCTP + Uridine <=> dCDP + UMP (R02327). Catalysed by uridine kinase: 104089162, 104102004, 104105802, 104105967, 104111966, 104112682, 104119522.
UMP <=> Uridine. dUTP + Uridine <=> dUDP + UMP (R02332). Catalysed by uridine kinase: 104089162, 104102004, 104105802, 104105967, 104111966, 104112682, 104119522.
Riboflavin <=> FMN. FMN + H2O <=> Riboflavin + Orthophosphate (R00548, EC 3.1.3.102, 3.1.3.2). Catalysed by tartrate-resistant acid phosphatase type 5: 104100305, 104101289, 104101299, 104105576; FMN hydrolase / 5-amino-6-(5-phospho-D-ribitylamino)uracil phosphatase: 104109484; riboflavin kinase / FMN hydrolase: 104084444, 104106417, 104114381.
FAD <=> FMN. FAD + H2O <=> AMP + FMN (R00160, EC 3.6.1.18, 3.6.1.9). Catalysed by ectonucleotide pyrophosphatase/phosphodiesterase family member 1/3: 104094337; ADP-ribose/FAD diphosphatase: 104089616.
Thiamin diphosphate <=> Thiamin monophosphate. Thiamin diphosphate + H2O <=> Thiamin monophosphate + Orthophosphate (R00615, EC 3.6.1.15, 3.6.1.-). Catalysed by nucleoside-triphosphatase: 104093765; ribosome biogenesis GTPase / thiamine phosphate phosphatase: 104121380.
Thiamin diphosphate <=> Thiamin triphosphate. Thiamin diphosphate + ADP <=> Thiamin triphosphate + AMP (R11319, EC 2.7.4.3). Catalysed by adenylate kinase: 104093343, 104098142, 104098574, 104099059, 104099169, 104099519, 104100615, 104104538, 104115413.
1-Phosphatidyl-D-myo-inositol <=> Inositol 1-phosphate. 1-Phosphatidyl-D-myo-inositol + H2O <=> Inositol 1-phosphate + 1,2-Diacyl-sn-glycerol (R03332, EC 3.1.4.11, 3.1.4.3). Catalysed by phospholipase C: 104095130, 104104755, 104112696, 104112846, 104120327; phosphatidylinositol phospholipase C, delta: 104084454, 104084455, 104099765, 104104097, 104105605, 104114075.
Inositol 1-phosphate <=> myo-Inositol. Inositol 1-phosphate + H2O <=> myo-Inositol + Orthophosphate (R01185, EC 3.1.3.25). Catalysed by myo-inositol-1(or 4)-monophosphatase: 104087750; inositol-phosphate phosphatase / L-galactose 1-phosphate phosphatase: 104110594, 104119600; inositol-phosphate phosphatase / L-galactose 1-phosphate phosphatase / histidinol-phosphatase: 104085856, 104085994, 104099465, 104101224.
myo-Inositol + CDP-diacylglycerol <=> 1-Phosphatidyl-D-myo-inositol. CDP-diacylglycerol + myo-Inositol <=> CMP + 1-Phosphatidyl-D-myo-inositol (R01802, EC 2.7.8.11). Catalysed by CDP-diacylglycerol--inositol 3-phosphatidyltransferase: 104091779.
1-Phosphatidyl-D-myo-inositol <=> 1-Phosphatidyl-1D-myo-inositol 3-phosphate. ATP + 1-Phosphatidyl-D-myo-inositol <=> ADP + 1-Phosphatidyl-1D-myo-inositol 3-phosphate (R03362, EC 2.7.1.137). Catalysed by phosphatidylinositol 3-kinase: 104099989.
1-Phosphatidyl-D-myo-inositol <=> 1-Phosphatidyl-1D-myo-inositol 3-phosphate. 1-Phosphatidyl-1D-myo-inositol 3-phosphate + H2O <=> 1-Phosphatidyl-D-myo-inositol + Orthophosphate (R03363, EC 3.1.3.67). Catalysed by phosphatidylinositol-3,4,5-trisphosphate 3-phosphatase and dual-specificity protein phosphatase PTEN: 104101113, 104101904, 104111597.
1-Phosphatidyl-D-myo-inositol <=> 1-Phosphatidyl-1D-myo-inositol 4-phosphate. 1-Phosphatidyl-1D-myo-inositol 4-phosphate + H2O <=> 1-Phosphatidyl-D-myo-inositol + Orthophosphate (R11680, EC 3.1.3.-). Catalysed by phosphatidylinositol 4-phosphatase: 104093254, 104094680, 104097112.
(GlcN)1 (Ino(acyl)-P)1 (Man)4 (EtN)1 (P)1 <=> (GlcN)1 (Ino(acyl)-P)1 (Man)4 (EtN)2 (P)2. Phosphatidylethanolamine + G00140 <=> 1,2-Diacyl-sn-glycerol + G00141 (R05923, EC 2.7.-.-). Catalysed by GPI ethanolamine phosphate transferase 2/3 subunit F: 104108380; GPI ethanolamine phosphate transferase 3 subunit O: 104084645.
(GlcN)1 (Ino(acyl)-P)1 (Man)4 (EtN)2 (P)2 <=> (GlcN)1 (Ino(acyl)-P)1 (Man)4 (EtN)3 (P)3. Phosphatidylethanolamine + G00141 <=> 1,2-Diacyl-sn-glycerol + G00151 (R05924, EC 2.7.-.-). Catalysed by GPI ethanolamine phosphate transferase 2/3 subunit F: 104108380; ethanolamine phosphate transferase 2 subunit G: 104114906.
Menaquinone <=> Menaquinol. Menaquinone + H+ + NADH <=> Menaquinol + NAD+ (R02964, EC 1.6.5.2). Catalysed by NAD(P)H dehydrogenase (quinone): 104088807, 104090061, 104100337, 104117508, 104119438, 104119452.
2-Polyprenyl-6-methoxyphenol <=> 2-Polyprenyl-6-methoxy-1,4-benzoquinone. 2-Polyprenyl-6-methoxyphenol + Oxygen <=> 2-Polyprenyl-6-methoxy-1,4-benzoquinone + H2O (R08773, EC 1.14.13.-). Catalysed by 4-hydroxy-3-polyprenylbenzoate 5-hydroxylase / 2-methoxy-6-polyprenylphenol 4-hydroxylase: 104112953.
2-Polyprenyl-6-methoxy-1,4-benzoquinone <=> 2-Polyprenyl-3-methyl-6-methoxy-1,4-benzoquinone. 2-Polyprenyl-6-methoxy-1,4-benzoquinone + S-Adenosyl-L-methionine <=> 2-Polyprenyl-3-methyl-6-methoxy-1,4-benzoquinone + S-Adenosyl-L-homocysteine (R08774). Catalysed by 2-methoxy-6-polyprenyl-1,4-benzoquinol methylase: 104111408.
L-Homocysteine <=> L-Methionine. S-Methyl-L-methionine + L-Homocysteine <=> 2 L-Methionine (R11063, EC 2.1.1.10). Catalysed by homocysteine S-methyltransferase: 104085141, 104100350.
UDP-N-acetylmuramoyl-L-alanyl-D-glutamyl-6-carboxy-L-lysyl-D-alanyl-D-alanine <=> Undecaprenyl-diphospho-N-acetylmuramoyl-L-alanyl-D-glutamyl-meso-2,6-diaminopimeloyl-D-alanyl-D-alanine. UDP-N-acetylmuramoyl-L-alanyl-D-glutamyl-6-carboxy-L-lysyl-D-alanyl-D-alanine + di-trans,poly-cis-Undecaprenyl phosphate <=> UMP + Undecaprenyl-diphospho-N-acetylmuramoyl-L-alanyl-D-glutamyl-meso-2,6-diaminopimeloyl-D-alanyl-D-alanine (R05630, EC 2.7.8.13). Catalysed by phospho-N-acetylmuramoyl-pentapeptide-transferase: 104096435.
Undecaprenyl-diphospho-N-acetylmuramoyl-L-alanyl-D-glutamyl-meso-2,6-diaminopimeloyl-D-alanyl-D-alanine <=> Undecaprenyl-diphospho-N-acetylmuramoyl-(N-acetylglucosamine)-L-alanyl-D-glutamyl-meso-2,6-diaminopimeloyl-D-alanyl-D-alanine. Undecaprenyl-diphospho-N-acetylmuramoyl-L-alanyl-D-glutamyl-meso-2,6-diaminopimeloyl-D-alanyl-D-alanine + UDP-N-acetyl-alpha-D-glucosamine <=> Undecaprenyl-diphospho-N-acetylmuramoyl-(N-acetylglucosamine)-L-alanyl-D-glutamyl-meso-2,6-diaminopimeloyl-D-alanyl-D-alanine + UDP (R05032, EC 2.4.1.227). Catalysed by UDP-N-acetylglucosamine--N-acetylmuramyl-(pentapeptide) pyrophosphoryl-undecaprenol N-acetylglucosamine transferase: 104101296.
UDP-glucose <=> D-Glucose 1-phosphate. UDP-glucose + H2O <=> UMP + D-Glucose 1-phosphate (R00287, EC 3.6.1.9). Catalysed by ectonucleotide pyrophosphatase/phosphodiesterase family member 1/3: 104094337.
Sucrose <=> D-Glucose + D-Fructose. Sucrose + H2O <=> D-Fructose + D-Glucose (R00801, EC 3.2.1.20, 3.2.1.26). Catalysed by alpha-glucosidase: 104097847, 104111562; beta-fructofuranosidase: 104089280, 104093195, 104095737, 104096351, 104111777, 104112343, 104117109, 104118815, 104120469.
alpha,alpha-Trehalose <=> D-Glucose. alpha,alpha-Trehalose + H2O <=> 2 D-Glucose (R00010, EC 3.2.1.28). Catalysed by alpha,alpha-trehalase: 104110887, 104110888.
UDP-glucose <=> Sucrose. UDP-glucose + D-Fructose <=> UDP + Sucrose (R00806, EC 2.4.1.13). Catalysed by sucrose synthase: 104087069, 104096609, 104108826, 104116253, 104116323, 104116324.
UDP-glucose <=> alpha,alpha'-Trehalose 6-phosphate. UDP-glucose + alpha-D-Glucose 6-phosphate <=> UDP + alpha,alpha'-Trehalose 6-phosphate (R02737, EC 2.4.1.15). Catalysed by trehalose 6-phosphate synthase/phosphatase: 104087472, 104091691, 104092048, 104099360, 104100398, 104100637, 104105815, 104108067, 104115635, 104116049, 104119194.
alpha,alpha'-Trehalose 6-phosphate <=> alpha,alpha-Trehalose. alpha,alpha'-Trehalose 6-phosphate + H2O <=> alpha,alpha-Trehalose + Orthophosphate (R02778, EC 3.1.3.12). Catalysed by trehalose 6-phosphate phosphatase: 104085208, 104091648, 104103052, 104106669, 104116541, 104117283, 104120016, 104120740; trehalose 6-phosphate synthase/phosphatase: 104087472, 104091691, 104092048, 104099360, 104100398, 104100637, 104105815, 104108067, 104115635, 104116049, 104119194.
Cellobiose <=> D-Glucose. Cellobiose + H2O <=> 2 D-Glucose (R00306, EC 3.2.1.21). Catalysed by beta-glucosidase: 104090602, 104099451, 104108570, 104121503; beta-glucosidase: 104085852, 104091760, 104098373, 104102999, 104103000, 104104561, 104107187, 104111787, 104112704, 104114036; beta-glucosidase: 104094910, 104095654, 104097812, 104100272, 104100274, 104102377, 104109728, 104115299, 104115503, 104120252.
Cellulose <=> Cellodextrin. Cellulose + H2O <=> Cellulose + Cellodextrin (R11307, EC 3.2.1.4). Catalysed by endoglucanase: 104089380, 104089540, 104091867, 104095977, 104096617, 104097973, 104098805, 104100317, 104101939, 104104141, 104110780, 104115133, 104115785, 104116779, 104118092, 104121116.
Cellodextrin <=> Cellobiose. Cellodextrin + (n-2) H2O <=> (n-2) D-Glucose + Cellobiose (R02887, EC 3.2.1.21). Catalysed by beta-glucosidase: 104090602, 104099451, 104108570, 104121503; beta-glucosidase: 104085852, 104091760, 104098373, 104102999, 104103000, 104104561, 104107187, 104111787, 104112704, 104114036; beta-glucosidase: 104094910, 104095654, 104097812, 104100272, 104100274, 104102377, 104109728, 104115299, 104115503, 104120252.
Cellodextrin <=> Cellobiose (R11308, EC 3.2.1.4). Catalysed by endoglucanase: 104089380, 104089540, 104091867, 104095977, 104096617, 104097973, 104098805, 104100317, 104101939, 104104141, 104110780, 104115133, 104115785, 104116779, 104118092, 104121116.
1,3-beta-D-Glucan <=> D-Glucose. 1,3-beta-D-Glucan + H2O <=> D-Glucose + 1,3-beta-D-Glucan (R00308, EC 3.2.1.39). Catalysed by glucan endo-1,3-beta-glucosidase 1/2/3: 104087014, 104090491, 104097558; glucan endo-1,3-beta-glucosidase 4: 104121523; glucan endo-1,3-beta-glucosidase 5/6: 104096467, 104114554.
beta-D-Glucoside <=> D-Glucose. beta-D-Glucoside + H2O <=> D-Glucose + ROH (R03527, EC 3.2.1.21). Catalysed by beta-glucosidase: 104090602, 104099451, 104108570, 104121503; beta-glucosidase: 104085852, 104091760, 104098373, 104102999, 104103000, 104104561, 104107187, 104111787, 104112704, 104114036; beta-glucosidase: 104094910, 104095654, 104097812, 104100272, 104100274, 104102377, 104109728, 104115299, 104115503, 104120252.
UDP-glucuronate <=> UDP-apiose. UDP-glucuronate <=> UDP-apiose + CO2 (R01386). Catalysed by UDP-apiose/xylose synthase: 104090482, 104111044, 104114199.
D-Glucuronolactone <=> D-Glucarate. D-Glucuronolactone + NAD+ + 2 H2O <=> D-Glucarate + NADH + H+ (R02957, EC 1.2.1.3). Catalysed by aldehyde dehydrogenase (NAD+): 104087371, 104089966, 104095555, 104105620, 104109643; aldehyde dehydrogenase family 7 member A1: 104107938.
(GlcNAc)3 (LFuc)1 (Man)3 (Asn)1 <=> (GlcNAc)3 (LFuc)2 (Man)3. GDP-L-fucose + G10770 <=> GDP + G05477 (R11318, EC 2.4.1.214). Catalysed by glycoprotein 3-alpha-L-fucosyltransferase: 104106034, 104113469.
(GlcNAc)4 (Man)3 (Asn)1 <=> (GlcNAc)4 (Man)3 (Xyl)1 (Asn)1. UDP-D-xylose + G00015 <=> UDP + G00179 (R06016, EC 2.4.2.38). Catalysed by glycoprotein 2-beta-D-xylosyltransferase: 104116748.
(GlcNAc)4 (Man)3 (Xyl)1 (Asn)1 <=> (GlcNAc)4 (LFuc)1 (Man)3 (Xyl)1 (Asn)1. GDP-L-fucose + G00179 <=> GDP + G13056 (R09318, EC 2.4.1.214). Catalysed by glycoprotein 3-alpha-L-fucosyltransferase: 104106034, 104113469.
Indole-3-acetaldehyde <=> Indole-3-acetate. Indole-3-acetaldehyde + NAD+ + H2O <=> Indole-3-acetate + NADH + H+ (R02678, EC 1.2.1.3). Catalysed by aldehyde dehydrogenase (NAD+): 104087371, 104089966, 104095555, 104105620, 104109643; aldehyde dehydrogenase family 7 member A1: 104107938.
Indolepyruvate <=> Indole-3-acetate. Indolepyruvate + NADPH + H+ + Oxygen <=> Indole-3-acetate + NADP+ + H2O + CO2 (R10181, EC 1.14.13.168). Catalysed by indole-3-pyruvate monooxygenase: 104084684, 104093462, 104098115, 104109314, 104110445, 104113890, 104115139, 104119651, 104120860, 104121546.
(Indol-3-yl)acetamide <=> Indole-3-acetate. (Indol-3-yl)acetamide + H2O <=> Indole-3-acetate + Ammonia (R03096, EC 3.5.1.4). Catalysed by amidase: 104087255, 104104316, 104108170, 104120691, 108946518.
Indolylmethylthiohydroximate <=> Indolylmethyl-desulfoglucosinolate. Indolylmethylthiohydroximate + UDP-glucose <=> Indolylmethyl-desulfoglucosinolate + UDP (R08164, EC 2.4.1.195). Catalysed by N-hydroxythioamide S-beta-glucosyltransferase: 104087891.
L-Tryptophan <=> Indolepyruvate. L-Tryptophan + Pyruvate <=> Indolepyruvate + L-Alanine (R10180, EC 2.6.1.99). Catalysed by L-tryptophan---pyruvate aminotransferase: 104099725, 104114980.
3,4-Dihydroxy-L-phenylalanine <=> L-Tyrosine. Oxygen + 2 L-Tyrosine <=> 2 3,4-Dihydroxy-L-phenylalanine (R00031, EC 1.10.3.1). Catalysed by polyphenol oxidase: 104085920, 104087343, 104098486, 104104551, 104109162, 104115752, 104118749.
3,4-Dihydroxy-L-phenylalanine <=> Dopaquinone. Oxygen + 2 3,4-Dihydroxy-L-phenylalanine <=> 2 Dopaquinone + 2 H2O (R00045, EC 1.10.3.1). Catalysed by polyphenol oxidase: 104085920, 104087343, 104098486, 104104551, 104109162, 104115752, 104118749.
3-Hydroxyanthranilate <=> Cinnavalininate. 2 3-Hydroxyanthranilate + 4 Oxygen <=> Cinnavalininate + 2 Superoxide + 2 Hydrogen peroxide + 2 H+ (R02670, EC 1.11.1.6). Catalysed by catalase: 104087862, 104093255, 104095967, 104115789.
Nicotinate D-ribonucleotide <=> Nicotinate. Nicotinate D-ribonucleotide + Diphosphate + ADP + Orthophosphate <=> Nicotinate + 5-Phospho-alpha-D-ribose 1-diphosphate + ATP + H2O + H+ (R01724, EC 6.3.4.21). Catalysed by nicotinate phosphoribosyltransferase: 104102014, 104104548.
Nicotinate <=> Nicotinamide. Nicotinamide + H2O <=> Nicotinate + Ammonia (R01268, EC 3.5.1.19). Catalysed by nicotinamidase: 104085675.
Nicotinate D-ribonucleotide <=> Deamino-NAD+. Deamino-NAD+ + H2O <=> AMP + Nicotinate D-ribonucleotide (R03004, EC 3.6.1.22, 3.6.1.9). Catalysed by ectonucleotide pyrophosphatase/phosphodiesterase family member 1/3: 104094337; NAD+ diphosphatase: 104091697.
Nicotinate D-ribonucleotide <=> Nicotinate D-ribonucleoside. Nicotinate D-ribonucleotide + H2O <=> Nicotinate D-ribonucleoside + Orthophosphate (R03346, EC 3.1.3.5, 3.1.3.-). Catalysed by 5'/3'-nucleotidase: 104086340, 104108863, 104109850, 104111622; pyrimidine and pyridine-specific 5'-nucleotidase: 104096325.
Nicotinate D-ribonucleoside <=> Nicotinate. Nicotinate D-ribonucleoside + H2O <=> Nicotinate + D-Ribose (R10046, EC 3.2.2.3). Catalysed by uridine nucleosidase: 104104013, 104111135, 104113098.
NAD+ <=> NADP+. ATP + NAD+ <=> ADP + NADP+ (R00104, EC 2.7.1.23). Catalysed by NAD+ kinase: 104109002, 104110704, 104116399, 104117744.
NAD+ <=> Nicotinamide. NAD+ + Histone N6-acetyl-L-lysine + H2O <=> Nicotinamide + Histone-L-lysine + O-Acetyl-ADP-ribose + H+ (R10633, EC 2.3.1.286). Catalysed by NAD-dependent protein deacetylase/lipoamidase sirtuin 4: 104109151; NAD-dependent protein deacetylase sirtuin 6: 104085710.
NAD+ <=> Nicotinamide. NAD+ + Protein N6-acetyl-L-lysine + H2O <=> Nicotinamide + Protein lysine + O-Acetyl-ADP-ribose + H+ (R10634, EC 2.3.1.286). Catalysed by NAD-dependent protein deacetylase/lipoamidase sirtuin 4: 104109151; NAD-dependent protein deacetylase sirtuin 6: 104085710.
dGDP <=> dGTP. dGTP + Pyruvate <=> dGDP + Phosphoenolpyruvate (R01858, EC 2.7.1.40). Catalysed by pyruvate kinase: 104088963, 104090286, 104092161, 104094846, 104097319, 104097799, 104105453, 104111396, 104117817, 104118004, 104118299.
dGDP <=> dGMP. ATP + dGMP <=> ADP + dGDP (R02090, EC 2.7.4.8). Catalysed by guanylate kinase: 104108757, 104114840.
dCDP <=> dCMP. ATP + dCMP <=> ADP + dCDP (R01665, EC 2.7.4.14). Catalysed by UMP-CMP kinase: 104088482, 104099261, 104116150.
dCDP <=> dCMP. dCDP + H2O <=> dCMP + Orthophosphate (R01667, EC 3.6.1.12). Catalysed by dCTP diphosphatase: 104087000, 104097054, 104102260, 104102261, 104113637.

Name of this pathway: Metabolic pathways - Nicotiana tomentosiformis
KEGG pathway nto01100
